AGORA2 Streptococcus mutans NFSM2, a genome-scale metabolic model of Streptococcus mutans NFSM2: subsystems with one or two reactions

- 2-Hydroxymuconate <-> 4-Oxalocrotonate in the cytosol. 4-oxalocrotonate tautomerase (EC 5.3.2.6), encoded by SMU52_RS05650.
- 2-Carboxy-2,5-dihydro-5-oxofuran-2-acetate + proton -> 5-Oxo-4,5-dihydrofuran-2-acetate + Carbon dioxide in the cytosol. 4-carboxymuconolactone decarboxylase (EC 4.1.1.44), encoded by (SMU52_RS02755 or WP_002263342.1) or WP_002262054.1.
Subsystem: Benzoate degradation

- ATP + Dimethylallyl diphosphate + proton <-> Isopentenyladenosine-5-triphosphate + Diphosphate in the cytosol. 2-Isopentenyl-diphosphate:ATP delta2-isopentenyltransferase, encoded by SMU52_RS06805 or WP_002268764.1.
- ADP + Dimethylallyl diphosphate + proton <-> Isopnetenyladenosine-5-diphosphate + Diphosphate in the cytosol. 2-Isopentenyl-diphosphate:ADP delta2-isopentenyltransferase, encoded by WP_002268764.1 or SMU52_RS06805.
Subsystem: Zeatin biosynthesis

- Acetyl-CoA + cortisol <-> Coenzyme A + Hydrocortisone acetate in the cytosol. Acetyl-CoA:cortisol O-acetyltransferase, encoded by cysE.
Subsystem: Steroid metabolism

- L-ascorbate-6-phosphate + Water -> 3-keto-L-gulonate-6-phosphate + proton in the cytosol. L-ascorbate 6-phosphate lactonase (EC 3.1.1.-), encoded by SMU52_RS04830.
- D-Galactarate -> 5-Dehydro-4-deoxy-D-glucarate + Water in the cytosol. galactarate dehydratase (EC 4.2.1.42), encoded by WP_002279604.1 or SMU52_RS08300.
Subsystem: Ascorbate and aldarate metabolism

- Biuret + Water <-> Allophanate + Ammonium in the cytosol. biuret amidohydrolase, encoded by SMU52_RS00500 or WP_002263599.1.
- Biuret + Water + proton <-> Carbon dioxide + Ammonium + Urea in the cytosol. Biuret amidohydrolase, encoded by SMU52_RS00500 or WP_002263599.1.
Subsystem: Atrazine degradation

- Benzamide + Water -> benzoate + Ammonium in the cytosol. Acylamide aminohydrolase (EC 3.5.1.4), encoded by SMU52_RS08580.
Subsystem: Aminobenzoate degradation

- (3S)-Citryl-CoA <-> Acetyl-CoA + proton + Oxaloacetate in the cytosol. (3S)-citryl-CoA oxaloacetate-lyase (acetyl-CoA-forming), encoded by WP_002262547.1.
- 2-Oxobutanoate + Carbon dioxide <-> proton + Methyloxaloacetate in the cytosol. methyloxaloacetate carboxy-lyase (2-oxobutanoate-forming), encoded by SMU52_RS06945 or WP_019319385.1.
Subsystem: C5-branched dibasic acid metabolism

- 4-Methylmuconolactone <-> 3-Methylmuconolactone in the cytosol. 4-Carboxymethyl-4-methylbut-2-en-1,4-olide methylmutase, encoded by WP_002263390.1.
Subsystem: Toluene degradation

- hydroxymethylglutathione + Nicotinamide adenine dinucleotide <-> S-formylglutathionate(1-) + proton + Nicotinamide adenine dinucleotide - reduced in the cytosol. formaldehyde dehydrogenase (EC 1.1.1, 1.1.1.284), encoded by SMU52_RS01830 or WP_002263486.1.
- S-(hydroxymethyl)glutathione(1-) + Nicotinamide adenine dinucleotide phosphate <-> S-formylglutathionate(1-) + proton + Nicotinamide adenine dinucleotide phosphate - reduced in the cytosol. S-(hydroxymethyl)glutathione:NADP+ oxidoreductase (EC 1.1.1.284), encoded by SMU52_RS01830 or WP_002263486.1.
Subsystem: Methane metabolism

- Glycodeoxycholic Acid + Water -> deoxycholic acid + Glycine + proton in the extracellular space. Glycodeoxycholate hydrolysis by bile salt hydrolase (EC 3.5.1.24), encoded by WP_002263319.1 or SMU52_RS02790 or WP_019322886.1.
- Water + Taurodeoxycholic acid -> deoxycholic acid + Taurine in the extracellular space. Taurodeoxycholate hydrolysis by bile salt hydrolase (EC 3.5.1.24), encoded by SMU52_RS02790 or WP_002263319.1 or WP_019322886.1.
Subsystem: Bile acid metabolism

- L-Glutamyl-tRNA(Glu) + proton + Nicotinamide adenine dinucleotide phosphate - reduced -> L-Glutamate 1-semialdehyde + Nicotinamide adenine dinucleotide phosphate + tRNA (Glu) in the cytosol. glutamyl-tRNA reductase (EC 1.2.1.70), no gene assigned.
- ATP + L-glutamate + tRNA (Glu) -> AMP + L-Glutamyl-tRNA(Glu) + Diphosphate in the cytosol. Glutamyl-tRNA synthetase (EC 6.1.1.17), encoded by SMU52_RS07055.
Subsystem: tRNA Charging

- Water + Nicotinamide adenine dinucleotide + trans-Citral <-> Geranic acid + 2 proton + Nicotinamide adenine dinucleotide - reduced in the cytosol. geranial:NAD+ oxidoreductase, encoded by WP_002279763.1 or SMU52_RS03710.
Subsystem: Geraniol degradation

- Water + Isochorismate -> 2,3-Dihydro-2,3-dihydroxybenzoate + Pyruvate in the cytosol. isochorismatase (EC 3.3.2.1), encoded by WP_002268947.1 or WP_002265790.1.
Subsystem: Biosynthesis of siderophore group nonribosomal peptides

- Protein serine <-> [Protein]-D-serine in the cytosol. [Protein]-L-serine epimerase, encoded by SMU52_RS07455 or WP_002262556.1.
- ATP + Protein histidine -> ADP + proton + Protein N-pros-phosphohistidine in the cytosol. ATP:protein-L-histidine N(pi)-phosphotransferase, encoded by I6L88_RS00060 or SMU52_RS03875 or SMU52_RS08055.
Subsystem: Histone phosphorylation

- cis-2-Methyl-5-isopropylhexa-2,5-dienal + Water + Nicotinamide adenine dinucleotide <-> cis-2-Methyl-5-isopropylhexa-2,5-dienoic acid + 2 proton + Nicotinamide adenine dinucleotide - reduced in the cytosol. cis-2-Methyl-5-isopropylhexa-2,5-dienal dehydrogenase, encoded by SMU52_RS03710 or WP_002279763.1.
- Water + Nicotinamide adenine dinucleotide + trans-2-Methyl-5-isopropylhexa-2,5-dienal <-> 2 proton + Nicotinamide adenine dinucleotide - reduced + trans-2-Methyl-5-isopropylhexa-2,5-dienoic acid in the cytosol. trans-2-Methyl-5-isopropylhexa-2,5-dienal dehydrogenase, encoded by SMU52_RS03710 or WP_002279763.1.
Subsystem: Limonene and pinene degradation

- Water + N-Methyl-2-oxoglutaramate <-> 2-Oxoglutarate + methylammonium in the cytosol. N-Methyl-2-oxoglutaramate methylamidohydrolase, encoded by SMU52_RS0109655 or WP_002271849.1.
Subsystem: Primary amine metabolism

- (Z)-Phenylacetaldehyde oxime <-> Benzyl cyanide + Water in the cytosol. (Z)-phenylacetaldehyde-oxime hydro-lyase, encoded by WP_002264942.1 or SMU52_RS01785.
Subsystem: Cyanoamino acid metabolism

- Water + Diphosphate -> proton + 2 hydrogenphosphate in the cytosol. Inorganic Diphosphatase (EC 3.6.1.1), encoded by I6L88_RS01335 or SMU52_RS07605.
Subsystem: Oxidative phosphorylation

- ATP + Lipoate <-> lipoyl-AMP(1-) + Diphosphate in the cytosol. RE1944 (EC 2.3.1.65), encoded by SMU52_RS00555.
Subsystem: Lipoate metabolism

- Water + Sedoheptulose 1,7-bisphosphate -> hydrogenphosphate + Sedoheptulose 7-phosphate in the cytosol. Sedoheptulose 1,7-bisphosphate 1-phosphohydrolase, encoded by SMU52_RS08420.
Subsystem: Carbon fixation in photosynthetic organisms

- Water + Se-Adenosylselenohomocysteine -> Adenosine + Selenohomocysteine in the cytosol. Se-Adenosylselenohomocysteine Hydrolase (EC 3.3.1.1), encoded by WP_002265790.1 or WP_002268947.1.
Subsystem: Selenoamino acid metabolism

- 2 proton + 2 superoxide -> Hydrogen peroxide + O2 in the cytosol. Superoxide Dismutase (EC 1.15.1.1), encoded by SMU52_RS04615.
- Hydrogen peroxide + Reduced thioredoxin -> 2 Water + Oxidized thioredoxin in the cytosol. hydrogen peroxide reductase (thioredoxin) (EC 1.11.1.7), encoded by SMU52_RS04420 or WP_002279702.1.
Subsystem: ROS detoxification

- Water + Hypotaurine + Nicotinamide adenine dinucleotide <-> proton + Nicotinamide adenine dinucleotide - reduced + Taurine in the cytosol. Hypotaurine:NAD+ Oxidoreductase, encoded by gorA.
- L-arginine + Taurine <-> Ornithine + Taurocyamine in the cytosol. L-arginine:taurine amidinotransferase, encoded by SMU52_RS02020.
Subsystem: Taurine and hypotaurine metabolism

- ATP + Dephospho-CoA + proton <-> Adenine + 2-(5-triphosphoribosyl)-3-dephospho-CoA in the cytosol. triphosphoribosyl-dephospho-CoA synthase, encoded by WP_002263708.1 or SMU52_RS07665 or upp or SMU52_RS03135.
Subsystem: Others

- N-[(R)-pantothenoyl]-L-cysteinate + ATP <-> N-((R)-4-Phosphopantothenoyl)-L-cysteine + ADP + proton in the cytosol. ATP:Pantothenate 4-Phosphotransferase (EC 2.7.1.33), encoded by SMU52_RS05475.
Subsystem: CoA catabolism

- Nicotinamide adenine dinucleotide + 5beta-cholestane-3alpha,7alpha,26-triol <-> proton + Nicotinamide adenine dinucleotide - reduced + 3alpha,7alpha-dihydroxy-5beta-cholestan-26-al in the cytosol. Alcohol Dehydrogenase Bile Acid Biosynthesis, encoded by SMU52_RS04425 or SMU52_RS00485.
Subsystem: Bile acid synthesis